Fatty acid biosynthesis in Blautia hansenii
Subsystem of 1322.0 (lanl/friendlyNets), a genome-scale metabolic model of Blautia hansenii. It holds 23 reactions and 10 genes.
The model file names no subsystems; reactions are grouped by the subsystem or pathway that their identifiers have in BiGG, VMH, KEGG or MetaCyc, so a group may be only a fragment of its pathway.

1. (3R)-3-Hydroxybutanoyl-[acyl-carrier-protein] hydro-lyase (rxn05334_c0), EC 2.3.1.85, 2.3.1.86, 4.2.1.58
   (R)-3-Hydroxyoctanoyl-[acyl-carrier protein] ⇌ (2E)-Octenoyl-[acp] + H2O  (cytosol)
   Genes: WP_270387187.1

2. (3R)-3-Hydroxybutanoyl-[acyl-carrier-protein] hydro-lyase (rxn05329_c0), EC 4.2.1.58
   (R)-3-Hydroxybutanoyl-[acyl-carrier protein] ⇌ But-2-enoyl-[acyl-carrier protein] + H2O  (cytosol)
   Genes: WP_270387187.1

3. (3R)-3-Hydroxypalmitoyl-[acyl-carrier-protein] hydro-lyase (rxn05335_c0), EC 2.3.1.85, 2.3.1.86, 4.2.1.59
   HMA ⇌ (2E)-Tetradecenoyl-[acp] + H2O  (cytosol)
   Genes: WP_270387187.1

4. (3R)-3-Hydroxypalmitoyl-[acyl-carrier-protein]:NADP+ oxidoreductase (rxn05336_c0), EC 1.1.1.100, 2.3.1.85, 2.3.1.86
   R-3-hydroxypalmitoyl-acyl-carrierprotein- + NADP ⇌ 3-oxohexadecanoyl-acp + NADPH  (cytosol)
   Genes: WP_270386640.1

5. (3R)-3-Hydroxydodecanoyl-[acyl-carrier-protein]:NADP+ oxidoreductase (rxn05340_c0), EC 1.1.1.100, 2.3.1.85, 2.3.1.86
   D-3-Hydroxydodecanoyl-[acp] + NADP ⇌ NADPH + 3-oxododecanoyl-acp  (cytosol)
   Genes: WP_270386640.1

6. (3R)-3-Hydroxydecanoyl-[acyl-carrier-protein]:NADP+ oxidoreductase (rxn05338_c0), EC 1.1.1.100, 2.3.1.85, 2.3.1.86
   (R)-3-Hydroxydecanoyl-[acyl-carrier protein] + NADP ⇌ 3-oxodecanoyl-acp + NADPH + H+  (cytosol)
   Genes: WP_270386640.1

7. (3R)-3-Hydroxyhexanoyl-[acyl-carrier-protein]:NADP+ oxidoreductase (rxn05337_c0), EC 1.1.1.100, 2.3.1.85, 2.3.1.86
   D-3-Hydroxyhexanoyl-[acp] + NADP ⇌ NADPH + 3-Oxohexanoyl-[acp]  (cytosol)
   Genes: WP_270386640.1

8. (3R)-3-Hydroxybutanoyl-[acyl-carrier-protein] hydro-lyase (rxn05330_c0), EC 2.3.1.85, 2.3.1.86, 4.2.1.58
   D-3-Hydroxyhexanoyl-[acp] ⇌ (2E)-Hexenoyl-[acp] + H2O  (cytosol)
   Genes: WP_270387187.1

9. (3R)-3-Hydroxybutanoyl-[acyl-carrier protein]:NADP+ oxidoreductase (rxn05339_c0), EC 1.1.1.100, 2.3.1.85, 2.3.1.86
   NADP + (R)-3-Hydroxybutanoyl-[acyl-carrier protein] ⇌ NADPH + Acetoacetyl-ACP  (cytosol)
   Genes: WP_270386640.1

10. (3R)-3-Hydroxytetradecanoyl-[acyl-carrier-protein]:NADP+ oxidoreductase (rxn05342_c0), EC 1.1.1.100, 2.3.1.85, 2.3.1.86
   NADP + HMA ⇌ NADPH + 3-oxotetradecanoyl-acp  (cytosol)
   Genes: WP_270386640.1

11. (3R)-3-Hydroxybutanoyl-[acyl-carrier-protein] hydro-lyase (rxn05331_c0), EC 2.3.1.85, 2.3.1.86, 4.2.1.58
   D-3-Hydroxydodecanoyl-[acp] ⇌ (2E)-Dodecenoyl-[acp] + H2O  (cytosol)
   Genes: WP_270387187.1

12. Acetyl-CoA:carbon-dioxide ligase (ADP-forming) (rxn00533_c0), EC 6.4.1.2
   ATP + Acetyl-CoA + H2CO3 → ADP + Phosphate + H+ + Malonyl-CoA  (cytosol)
   Genes: WP_022239952.1 or WP_009247242.1 or WP_009247242.1 or WP_004222230.1

13. Malonyl-CoA:[acyl-carrier-protein] S-malonyltransferase (rxn05465_c0), EC 2.3.1.39, 2.3.1.85, 2.3.1.86
   H+ + Malonyl-CoA + ACP ⇌ CoA + Malonyl-acyl-carrierprotein-  (cytosol)
   Genes: WP_270386638.1 or WP_003021234.1 or WP_009246344.1

14. butyryl-[acyl-carrier protein]:malonyl-[acyl-carrier-protein] C-acyltransferase (decarboxylating) (rxn05346_c0), EC 2.3.1.179, 2.3.1.180, 2.3.1.41
   Butyryl-ACP + Malonyl-acyl-carrierprotein- → 3-Oxohexanoyl-[acp] + CO2 + ACP  (cytosol)
   Genes: WP_270386641.1

15. acetyl-CoA:[acyl-carrier-protein] S-acetyltransferase (rxn05349_c0), EC 2.3.1.179, 2.3.1.180, 2.3.1.38
   Acetyl-CoA + ACP ⇌ CoA + Acetyl-ACP  (cytosol)
   Genes: WP_003021234.1 or WP_009246344.1

16. Acyl-[acyl-carrier-protein]:malonyl-[acyl-carrier-protein] C-acyltransferase (decarboxylating) (rxn05347_c0), EC 2.3.1.179, 2.3.1.180, 2.3.1.41
   Acetyl-ACP + Malonyl-acyl-carrierprotein- → CO2 + Acetoacetyl-ACP + ACP  (cytosol)
   Genes: WP_270386641.1

17. hexanoyl-[acyl-carrier protein]:malonyl-[acyl-carrier-protein] C-acyltransferase (decarboxylating) (rxn05350_c0), EC 2.3.1.179, 2.3.1.180, 2.3.1.41
   Hexanoyl-ACP + H+ + Malonyl-acyl-carrierprotein- → 3-oxooctanoyl-acp + CO2 + ACP  (cytosol)
   Genes: WP_270386641.1

18. (3R)-3-Hydroxyoctanoyl-[acyl-carrier-protein]:NADP+ oxidoreductase (rxn05341_c0), EC 1.1.1.100, 2.3.1.85, 2.3.1.86
   NADP + (R)-3-Hydroxyoctanoyl-[acyl-carrier protein] ⇌ NADPH + H+ + 3-oxooctanoyl-acp  (cytosol)
   Genes: WP_270386640.1

19. FabH (rxn08766_c0), EC 2.3.1.180
   Acetyl-CoA + Malonyl-acyl-carrierprotein- → Acetoacetyl-ACP + CoA + CO2  (cytosol)
   Genes: WP_022239788.1

20. Decanoyl-[acyl-carrier protein]:malonyl-[acyl-carrier-protein] C-acyltransferase (decarboxylating) (rxn05348_c0), EC 2.3.1.179, 2.3.1.180, 2.3.1.41
   Decanoyl-ACP + Malonyl-acyl-carrierprotein- → 3-oxododecanoyl-acp + CO2 + ACP  (cytosol)
   Genes: WP_270386641.1

21. dodecanoyl-[acyl-carrier-protein]:malonyl-[acyl-carrier-protein] C-acyltransferase (decarboxylating) (rxn05345_c0), EC 2.3.1.179, 2.3.1.180, 2.3.1.41
   Dodecanoyl-ACP + Malonyl-acyl-carrierprotein- → 3-oxotetradecanoyl-acp + CO2 + ACP  (cytosol)
   Genes: WP_270386641.1

22. Tetradecanoyl-[acyl-carrier protein]:malonyl-[acyl-carrier-protein] C-acyltransferase (decarboxylating) (rxn05344_c0), EC 2.3.1.179, 2.3.1.180, 2.3.1.41
   Myristoyl-ACP + Malonyl-acyl-carrierprotein- → CO2 + 3-oxohexadecanoyl-acp + ACP  (cytosol)
   Genes: WP_270386641.1

23. Octanoyl-[acyl-carrier protein]:malonyl-[acyl-carrier-protein] C-acyltransferase (decarboxylating) (rxn05343_c0), EC 2.3.1.179, 2.3.1.180, 2.3.1.41
   Octanoyl-ACP + Malonyl-acyl-carrierprotein- → CO2 + 3-oxodecanoyl-acp + ACP  (cytosol)
   Genes: WP_270386641.1